One subsystem of EMBL GEMs Catabacter hongkongensis HKU16, a genome-scale metabolic model of Catabacter hongkongensis HKU16: 14 reactions and 13 genes.
The model file names no subsystems; reactions are grouped by the subsystem or pathway that their identifiers have in BiGG, VMH, KEGG or MetaCyc, so a group may be only a fragment of its pathway.

reaction | equation | compartment | EC | gene rule | PMID
Cystathionine b-lyase | L-Cystathionine + H2O → L-Homocysteine + Ammonium + Pyruvate | cytosol | 4.4.1.8 | WP_082103438.1 | -
Adenosylhomocysteinase | S-Adenosyl-L-homocysteine + H2O ⇌ Adenosine + L-Homocysteine | cytosol | 3.3.1.1 | WP_046443063.1 | -
Homocysteine S-methyltransferase | S-Adenosyl-L-methionine + L-Homocysteine → S-Adenosyl-L-homocysteine + H+ + L-Methionine | cytosol | 2.1.1.10 | WP_082103509.1 | -
Methionine adenosyltransferase | ATP + H2O + L-Methionine → S-Adenosyl-L-methionine + Phosphate + Diphosphate | cytosol | 2.5.1.6 | WP_046444035.1 | -
Methionine oxidation (spontaneous) | Hydrogen peroxide + L-Methionine → H2O + L-Methionine Sulfoxide | cytosol | - | none (spontaneous) | -
L-methionine-S-oxide reductase | L-Methionine Sulfoxide + Reduced thioredoxin → H2O + L-Methionine + Oxidized thioredoxin | cytosol | 1.8.4.14 | WP_046442817.1 or WP_046442818.1 or (WP_046442818.1 and WP_046443558.1) | -
Methionine oxidation 2 (spontaneous) | Hydrogen peroxide + L-Methionine → H2O + L-methionine-R-sulfoxide | cytosol | - | none (spontaneous) | -
L-methionine-R-sulfoxide reductase | L-methionine-R-sulfoxide + Reduced thioredoxin → H2O + L-Methionine + Oxidized thioredoxin | cytosol | 1.8.4.14 | WP_046442817.1 | -
Methionine synthase | 5-Methyltetrahydrofolate + L-Homocysteine → H+ + L-Methionine + 5,6,7,8-Tetrahydrofolate | cytosol | 2.1.1.13 | WP_046443971.1 or WP_046444052.1 or WP_082103563.1 | -
METS | 5-Methyltetrahydrofolate + L-Homocysteine → L-Methionine + 5,6,7,8-Tetrahydrofolate | cytosol | 2.1.1.13 | WP_046444052.1 | -
Homoserine O trans acetylase | Acetyl-CoA + L-Homoserine ⇌ CoA + O Acetyl L homoserine | cytosol | 2.3.1.31 | WP_046442230.1 or WP_046444159.1 | -
O acetylhomoserine  thiol  lyase | Hydrogen sulfide + O Acetyl L homoserine → Acetate + H+ + L-Homocysteine | cytosol | 2.5.1.49 | WP_046442762.1 or WP_046444159.1 | -
Homoserine O-succinyltransferase | L-Homoserine + Succinyl-CoA → CoA + O-Succinyl-L-homoserine | cytosol | 2.3.1.46 | WP_046442230.1 | -
O-succinylhomoserine lyase (H2S) | Hydrogen sulfide + O-Succinyl-L-homoserine → H+ + L-Homocysteine + Succinate | cytosol | 2.5.1.48 | WP_046444159.1 | -

Subsystem: Methionine Metabolism